muropeptide degradation in an organism or community that the file does not name
Subsystem of filtered-Reactions.tbl (DriesClose/Validation-PaRMMoSaHN), a genome-scale metabolic model of an organism or community that the file does not name. It holds 5 reactions.

- H2O + two disacharide linked murein units, pentapeptide crosslinked tetrapeptide (A2pm->D-ala) (middle of chain) <-> Ala-Ala + two disacharide linked murein units, tripeptide crosslinked tetrapeptide (A2pm->D-ala) (middle of chain) in the cytosol. murein L,D-carboxypeptidase (murein5px4p) (periplasm) (EC 3.4.17.13), no gene assigned.
- H2O + two linked disacharide pentapeptide murein units (uncrosslinked, middle of chain) <-> Ala-Ala + two linked disacharide pentapeptide and tripeptide murein units (uncrosslinked, middle of chain) in the cytosol. murein L,D-carboxypeptidase (murein5p5p) (periplasm) (EC 3.4.17.13), no gene assigned.
- H2O + two linked disacharide tetrapeptide murein units (uncrosslinked, middle of chain) <-> D-Alanine + two linked disacharide tetrapeptide and tripeptide murein units (uncrosslinked, middle of chain) in the cytosol. murein L,D-carboxypeptidase (murein4p4p) (periplasm) (EC 3.4.17.13), no gene assigned.
- H2O + two linked disacharide tetrapeptide and tripeptide murein units (uncrosslinked, middle of chain) <-> D-Alanine + two linked disacharide tripeptide murein units (uncrosslinked, middle of chain) in the cytosol. murein L,D-carboxypeptidase (murein4p3p) (periplasm) (EC 3.4.17.13), no gene assigned.
- H2O + two disacharide linked murein units, pentapeptide corsslinked tripeptide (A2pm->A2pm) (middle of chain) -> Ala-Ala + two disacharide linked murein units, tripeptide crosslinked tripeptide (A2pm->A2pm) (middle of chain) in the cytosol. murein L,D-carboxypeptidase (murein5px3p) (periplasm) (EC 3.4.17.13), no gene assigned.